One subsystem of Generated by homology with MetaCyc database (JunGeng/Microbiota-D3), a genome-scale metabolic model of an organism or community that the file does not name: 7 reactions and 8 genes.

- (S)-malate <-> fumarate + H2O in the system. fumarase;fumarate hydratase;fumarase C;fumarase A;fumarase B (EC 4.2.1.2), encoded by WP_008115906.1.
- acetyl-CoA + oxaloacetate + H2O -> citrate + CoA + H+ in the system. citrate synthase (EC 2.3.3.16, 2.3.3.1), encoded by WP_008120074.1 or WP_008120970.1.
- acetate + ATP <-> acetyl phosphate + ADP in the system. acetate kinase (EC 2.7.2.1), encoded by WP_008119351.1.
- acetyl-CoA + phosphate <-> acetyl phosphate + CoA in the system. phosphate acetyltransferase;phosphotransacetylase (EC 2.3.1.8), encoded by WP_008119349.1.
- NADP+ + D-threo-isocitrate <-> 2-oxoglutarate + CO2 + NADPH in the system. isocitrate dehydrogenase;NADP-dependent isocitrate dehydrogenase;NADP+-dependent isocitrate dehydrogenase (EC 1.1.1.42), encoded by WP_008120134.1.
- acetyl-CoA + formate <-> CoA + pyruvate in the system. pyruvate formate-lyase;pyruvate formate lyase (EC 2.3.1.54), encoded by WP_022361671.1.
- ADP + phosphoenolpyruvate + H+ -> ATP + pyruvate in the system. pyruvate kinase (EC 2.7.1.40), encoded by WP_040893101.1.

Genes: WP_008115906.1, WP_008120074.1, WP_008120970.1, WP_008119351.1, WP_008120134.1, WP_022361671.1, WP_008119349.1, WP_040893101.1

Subsystem: mixed acid fermentation